Reactions with no subsystem in an organism or community that the file does not name (part 70 of 107)
Subsystem of modelKMX_EST (edkerk/pcSecYeastSpecies), a genome-scale metabolic model of an organism or community that the file does not name. It holds 17129 reactions and 738 genes.

reaction | equation | compartment | EC | gene rule | PMID
r_KLMA_20153_peptide_translation | 859 ATP + 1718 H2O + 859 GTP + 34 Val-tRNA(Val) + 21 Ile-tRNA(Ile) + 48 Leu-tRNA(Leu) + 10 Trp-tRNA(Trp) + 14 Met-tRNA(Met) + 6 Cys-tRNA(Cys) + 7 His-tRNA(His) + 20 Tyr-tRNA(Tyr) + 21 Ala-tRNA(Ala) + 33 Asn-tRNA(Asn) + 20 Gln-tRNA(Gln) + 27 Gly-tRNA(Gly) + 22 Lys-tRNA(Lys) + 12 Phe-tRNA(Phe) + 21 Pro-tRNA(Pro) + 35 Ser-tRNA(Ser) + 18 Thr-tRNA(Thr) + 26 Asp-tRNA(Asp) + 16 s_0428 + 18 s_0748 -> 1718 H+ + 859 ADP + 1718 phosphate + 859 GDP + 34 tRNA(Val), cytoplasmic + 21 tRNA(Ile), cytoplasmic + 48 tRNA(Leu), cytoplasmic + 10 tRNA(Trp), cytoplasmic + 14 tRNA(Met), cytoplasmic + 6 tRNA(Cys), cytoplasmic + 7 tRNA(His), cytoplasmic + 20 tRNA(Tyr), cytoplasmic + 21 tRNA(Ala), cytoplasmic + 33 tRNA(Asn), cytoplasmic + 20 tRNA(Gln), cytoplasmic + 27 tRNA(Gly), cytoplasmic + 22 tRNA(Lys), cytoplasmic + 12 tRNA(Phe), cytoplasmic + 21 tRNA(Pro), cytoplasmic + 35 tRNA(Ser), cytoplasmic + 18 tRNA(Thr), cytoplasmic + 26 tRNA(Asp), cytoplasmic + KLMA 20153 peptide + 16 s_1583 + 18 s_1591 | cytoplasm | - | - | -
r_KLMA_20155_peptide_translation | 1415 ATP + 2830 H2O + 1415 GTP + 46 Val-tRNA(Val) + 51 Ile-tRNA(Ile) + 79 Leu-tRNA(Leu) + 3 Trp-tRNA(Trp) + 13 Met-tRNA(Met) + 16 Cys-tRNA(Cys) + 23 His-tRNA(His) + 17 Tyr-tRNA(Tyr) + 40 Ala-tRNA(Ala) + 32 Asn-tRNA(Asn) + 26 Gln-tRNA(Gln) + 45 Gly-tRNA(Gly) + 42 Lys-tRNA(Lys) + 25 Phe-tRNA(Phe) + 25 Pro-tRNA(Pro) + 53 Ser-tRNA(Ser) + 40 Thr-tRNA(Thr) + 40 Asp-tRNA(Asp) + 36 s_0428 + 55 s_0748 -> 2830 H+ + 1415 ADP + 2830 phosphate + 1415 GDP + 46 tRNA(Val), cytoplasmic + 51 tRNA(Ile), cytoplasmic + 79 tRNA(Leu), cytoplasmic + 3 tRNA(Trp), cytoplasmic + 13 tRNA(Met), cytoplasmic + 16 tRNA(Cys), cytoplasmic + 23 tRNA(His), cytoplasmic + 17 tRNA(Tyr), cytoplasmic + 40 tRNA(Ala), cytoplasmic + 32 tRNA(Asn), cytoplasmic + 26 tRNA(Gln), cytoplasmic + 45 tRNA(Gly), cytoplasmic + 42 tRNA(Lys), cytoplasmic + 25 tRNA(Phe), cytoplasmic + 25 tRNA(Pro), cytoplasmic + 53 tRNA(Ser), cytoplasmic + 40 tRNA(Thr), cytoplasmic + 40 tRNA(Asp), cytoplasmic + KLMA 20155 peptide + 36 s_1583 + 55 s_1591 | cytoplasm | - | - | -
r_KLMA_20158_peptide_translation | 761 ATP + 1522 H2O + 761 GTP + 37 Val-tRNA(Val) + 22 Ile-tRNA(Ile) + 32 Leu-tRNA(Leu) + 4 Trp-tRNA(Trp) + 7 Met-tRNA(Met) + 6 Cys-tRNA(Cys) + 7 His-tRNA(His) + 14 Tyr-tRNA(Tyr) + 34 Ala-tRNA(Ala) + 11 Asn-tRNA(Asn) + 12 Gln-tRNA(Gln) + 43 Gly-tRNA(Gly) + 27 Lys-tRNA(Lys) + 12 Phe-tRNA(Phe) + 17 Pro-tRNA(Pro) + 28 Ser-tRNA(Ser) + 18 Thr-tRNA(Thr) + 16 Asp-tRNA(Asp) + 11 s_0428 + 22 s_0748 -> 1522 H+ + 761 ADP + 1522 phosphate + 761 GDP + 37 tRNA(Val), cytoplasmic + 22 tRNA(Ile), cytoplasmic + 32 tRNA(Leu), cytoplasmic + 4 tRNA(Trp), cytoplasmic + 7 tRNA(Met), cytoplasmic + 6 tRNA(Cys), cytoplasmic + 7 tRNA(His), cytoplasmic + 14 tRNA(Tyr), cytoplasmic + 34 tRNA(Ala), cytoplasmic + 11 tRNA(Asn), cytoplasmic + 12 tRNA(Gln), cytoplasmic + 43 tRNA(Gly), cytoplasmic + 27 tRNA(Lys), cytoplasmic + 12 tRNA(Phe), cytoplasmic + 17 tRNA(Pro), cytoplasmic + 28 tRNA(Ser), cytoplasmic + 18 tRNA(Thr), cytoplasmic + 16 tRNA(Asp), cytoplasmic + KLMA 20158 peptide + 11 s_1583 + 22 s_1591 | cytoplasm | - | - | -
r_KLMA_20165_peptide_translation | 457 ATP + 914 H2O + 457 GTP + 13 Val-tRNA(Val) + 14 Ile-tRNA(Ile) + 23 Leu-tRNA(Leu) + 2 Trp-tRNA(Trp) + 9 Met-tRNA(Met) + 4 Cys-tRNA(Cys) + 5 His-tRNA(His) + 3 Tyr-tRNA(Tyr) + 14 Ala-tRNA(Ala) + 7 Asn-tRNA(Asn) + 9 Gln-tRNA(Gln) + 16 Gly-tRNA(Gly) + 24 Lys-tRNA(Lys) + 5 Phe-tRNA(Phe) + 16 Pro-tRNA(Pro) + 12 Ser-tRNA(Ser) + 10 Thr-tRNA(Thr) + 18 Asp-tRNA(Asp) + 9 s_0428 + 15 s_0748 -> 914 H+ + 457 ADP + 914 phosphate + 457 GDP + 13 tRNA(Val), cytoplasmic + 14 tRNA(Ile), cytoplasmic + 23 tRNA(Leu), cytoplasmic + 2 tRNA(Trp), cytoplasmic + 9 tRNA(Met), cytoplasmic + 4 tRNA(Cys), cytoplasmic + 5 tRNA(His), cytoplasmic + 3 tRNA(Tyr), cytoplasmic + 14 tRNA(Ala), cytoplasmic + 7 tRNA(Asn), cytoplasmic + 9 tRNA(Gln), cytoplasmic + 16 tRNA(Gly), cytoplasmic + 24 tRNA(Lys), cytoplasmic + 5 tRNA(Phe), cytoplasmic + 16 tRNA(Pro), cytoplasmic + 12 tRNA(Ser), cytoplasmic + 10 tRNA(Thr), cytoplasmic + 18 tRNA(Asp), cytoplasmic + KLMA 20165 peptide + 9 s_1583 + 15 s_1591 | cytoplasm | - | - | -
r_KLMA_20172_peptide_translation | 829 ATP + 1658 H2O + 829 GTP + 25 Val-tRNA(Val) + 17 Ile-tRNA(Ile) + 33 Leu-tRNA(Leu) + 3 Trp-tRNA(Trp) + 18 Met-tRNA(Met) + 7 Cys-tRNA(Cys) + 8 His-tRNA(His) + 21 Tyr-tRNA(Tyr) + 44 Ala-tRNA(Ala) + 14 Asn-tRNA(Asn) + 15 Gln-tRNA(Gln) + 39 Gly-tRNA(Gly) + 25 Lys-tRNA(Lys) + 17 Phe-tRNA(Phe) + 13 Pro-tRNA(Pro) + 25 Ser-tRNA(Ser) + 21 Thr-tRNA(Thr) + 21 Asp-tRNA(Asp) + 21 s_0428 + 27 s_0748 -> 1658 H+ + 829 ADP + 1658 phosphate + 829 GDP + 25 tRNA(Val), cytoplasmic + 17 tRNA(Ile), cytoplasmic + 33 tRNA(Leu), cytoplasmic + 3 tRNA(Trp), cytoplasmic + 18 tRNA(Met), cytoplasmic + 7 tRNA(Cys), cytoplasmic + 8 tRNA(His), cytoplasmic + 21 tRNA(Tyr), cytoplasmic + 44 tRNA(Ala), cytoplasmic + 14 tRNA(Asn), cytoplasmic + 15 tRNA(Gln), cytoplasmic + 39 tRNA(Gly), cytoplasmic + 25 tRNA(Lys), cytoplasmic + 17 tRNA(Phe), cytoplasmic + 13 tRNA(Pro), cytoplasmic + 25 tRNA(Ser), cytoplasmic + 21 tRNA(Thr), cytoplasmic + 21 tRNA(Asp), cytoplasmic + KLMA 20172 peptide + 21 s_1583 + 27 s_1591 | cytoplasm | - | - | -
r_KLMA_20181_peptide_translation | 741 ATP + 1482 H2O + 741 GTP + 29 Val-tRNA(Val) + 21 Ile-tRNA(Ile) + 35 Leu-tRNA(Leu) + 8 Trp-tRNA(Trp) + 12 Met-tRNA(Met) + 8 Cys-tRNA(Cys) + 10 His-tRNA(His) + 10 Tyr-tRNA(Tyr) + 20 Ala-tRNA(Ala) + 14 Asn-tRNA(Asn) + 20 Gln-tRNA(Gln) + 30 Gly-tRNA(Gly) + 20 Lys-tRNA(Lys) + 20 Phe-tRNA(Phe) + 20 Pro-tRNA(Pro) + 13 Ser-tRNA(Ser) + 14 Thr-tRNA(Thr) + 17 Asp-tRNA(Asp) + 20 s_0428 + 29 s_0748 -> 1482 H+ + 741 ADP + 1482 phosphate + 741 GDP + 29 tRNA(Val), cytoplasmic + 21 tRNA(Ile), cytoplasmic + 35 tRNA(Leu), cytoplasmic + 8 tRNA(Trp), cytoplasmic + 12 tRNA(Met), cytoplasmic + 8 tRNA(Cys), cytoplasmic + 10 tRNA(His), cytoplasmic + 10 tRNA(Tyr), cytoplasmic + 20 tRNA(Ala), cytoplasmic + 14 tRNA(Asn), cytoplasmic + 20 tRNA(Gln), cytoplasmic + 30 tRNA(Gly), cytoplasmic + 20 tRNA(Lys), cytoplasmic + 20 tRNA(Phe), cytoplasmic + 20 tRNA(Pro), cytoplasmic + 13 tRNA(Ser), cytoplasmic + 14 tRNA(Thr), cytoplasmic + 17 tRNA(Asp), cytoplasmic + KLMA 20181 peptide + 20 s_1583 + 29 s_1591 | cytoplasm | - | - | -
r_KLMA_20193_peptide_translation | 1691 ATP + 3382 H2O + 1691 GTP + 45 Val-tRNA(Val) + 72 Ile-tRNA(Ile) + 95 Leu-tRNA(Leu) + 10 Trp-tRNA(Trp) + 20 Met-tRNA(Met) + 7 Cys-tRNA(Cys) + 19 His-tRNA(His) + 36 Tyr-tRNA(Tyr) + 40 Ala-tRNA(Ala) + 49 Asn-tRNA(Asn) + 32 Gln-tRNA(Gln) + 42 Gly-tRNA(Gly) + 55 Lys-tRNA(Lys) + 45 Phe-tRNA(Phe) + 26 Pro-tRNA(Pro) + 74 Ser-tRNA(Ser) + 39 Thr-tRNA(Thr) + 49 Asp-tRNA(Asp) + 53 s_0428 + 37 s_0748 -> 3382 H+ + 1691 ADP + 3382 phosphate + 1691 GDP + 45 tRNA(Val), cytoplasmic + 72 tRNA(Ile), cytoplasmic + 95 tRNA(Leu), cytoplasmic + 10 tRNA(Trp), cytoplasmic + 20 tRNA(Met), cytoplasmic + 7 tRNA(Cys), cytoplasmic + 19 tRNA(His), cytoplasmic + 36 tRNA(Tyr), cytoplasmic + 40 tRNA(Ala), cytoplasmic + 49 tRNA(Asn), cytoplasmic + 32 tRNA(Gln), cytoplasmic + 42 tRNA(Gly), cytoplasmic + 55 tRNA(Lys), cytoplasmic + 45 tRNA(Phe), cytoplasmic + 26 tRNA(Pro), cytoplasmic + 74 tRNA(Ser), cytoplasmic + 39 tRNA(Thr), cytoplasmic + 49 tRNA(Asp), cytoplasmic + KLMA 20193 peptide + 53 s_1583 + 37 s_1591 | cytoplasm | - | - | -
r_KLMA_20202_peptide_translation | 995 ATP + 1990 H2O + 995 GTP + 37 Val-tRNA(Val) + 29 Ile-tRNA(Ile) + 44 Leu-tRNA(Leu) + 9 Trp-tRNA(Trp) + 12 Met-tRNA(Met) + 4 Cys-tRNA(Cys) + 11 His-tRNA(His) + 15 Tyr-tRNA(Tyr) + 29 Ala-tRNA(Ala) + 27 Asn-tRNA(Asn) + 21 Gln-tRNA(Gln) + 41 Gly-tRNA(Gly) + 34 Lys-tRNA(Lys) + 22 Phe-tRNA(Phe) + 13 Pro-tRNA(Pro) + 40 Ser-tRNA(Ser) + 33 Thr-tRNA(Thr) + 20 Asp-tRNA(Asp) + 19 s_0428 + 37 s_0748 -> 1990 H+ + 995 ADP + 1990 phosphate + 995 GDP + 37 tRNA(Val), cytoplasmic + 29 tRNA(Ile), cytoplasmic + 44 tRNA(Leu), cytoplasmic + 9 tRNA(Trp), cytoplasmic + 12 tRNA(Met), cytoplasmic + 4 tRNA(Cys), cytoplasmic + 11 tRNA(His), cytoplasmic + 15 tRNA(Tyr), cytoplasmic + 29 tRNA(Ala), cytoplasmic + 27 tRNA(Asn), cytoplasmic + 21 tRNA(Gln), cytoplasmic + 41 tRNA(Gly), cytoplasmic + 34 tRNA(Lys), cytoplasmic + 22 tRNA(Phe), cytoplasmic + 13 tRNA(Pro), cytoplasmic + 40 tRNA(Ser), cytoplasmic + 33 tRNA(Thr), cytoplasmic + 20 tRNA(Asp), cytoplasmic + KLMA 20202 peptide + 19 s_1583 + 37 s_1591 | cytoplasm | - | - | -
r_KLMA_20208_peptide_translation | 843 ATP + 1686 H2O + 843 GTP + 30 Val-tRNA(Val) + 31 Ile-tRNA(Ile) + 30 Leu-tRNA(Leu) + 10 Trp-tRNA(Trp) + 8 Met-tRNA(Met) + 7 Cys-tRNA(Cys) + 7 His-tRNA(His) + 24 Tyr-tRNA(Tyr) + 25 Ala-tRNA(Ala) + 18 Asn-tRNA(Asn) + 11 Gln-tRNA(Gln) + 33 Gly-tRNA(Gly) + 29 Lys-tRNA(Lys) + 25 Phe-tRNA(Phe) + 23 Pro-tRNA(Pro) + 25 Ser-tRNA(Ser) + 25 Thr-tRNA(Thr) + 19 Asp-tRNA(Asp) + 20 s_0428 + 21 s_0748 -> 1686 H+ + 843 ADP + 1686 phosphate + 843 GDP + 30 tRNA(Val), cytoplasmic + 31 tRNA(Ile), cytoplasmic + 30 tRNA(Leu), cytoplasmic + 10 tRNA(Trp), cytoplasmic + 8 tRNA(Met), cytoplasmic + 7 tRNA(Cys), cytoplasmic + 7 tRNA(His), cytoplasmic + 24 tRNA(Tyr), cytoplasmic + 25 tRNA(Ala), cytoplasmic + 18 tRNA(Asn), cytoplasmic + 11 tRNA(Gln), cytoplasmic + 33 tRNA(Gly), cytoplasmic + 29 tRNA(Lys), cytoplasmic + 25 tRNA(Phe), cytoplasmic + 23 tRNA(Pro), cytoplasmic + 25 tRNA(Ser), cytoplasmic + 25 tRNA(Thr), cytoplasmic + 19 tRNA(Asp), cytoplasmic + KLMA 20208 peptide + 20 s_1583 + 21 s_1591 | cytoplasm | - | - | -
r_KLMA_20220_peptide_translation | 825 ATP + 1650 H2O + 825 GTP + 34 Val-tRNA(Val) + 26 Ile-tRNA(Ile) + 38 Leu-tRNA(Leu) + 11 Met-tRNA(Met) + 6 Cys-tRNA(Cys) + 5 His-tRNA(His) + 8 Tyr-tRNA(Tyr) + 42 Ala-tRNA(Ala) + 17 Asn-tRNA(Asn) + 16 Gln-tRNA(Gln) + 49 Gly-tRNA(Gly) + 30 Lys-tRNA(Lys) + 13 Phe-tRNA(Phe) + 15 Pro-tRNA(Pro) + 26 Ser-tRNA(Ser) + 21 Thr-tRNA(Thr) + 16 Asp-tRNA(Asp) + 14 s_0428 + 25 s_0748 -> 1650 H+ + 825 ADP + 1650 phosphate + 825 GDP + 34 tRNA(Val), cytoplasmic + 26 tRNA(Ile), cytoplasmic + 38 tRNA(Leu), cytoplasmic + 11 tRNA(Met), cytoplasmic + 6 tRNA(Cys), cytoplasmic + 5 tRNA(His), cytoplasmic + 8 tRNA(Tyr), cytoplasmic + 42 tRNA(Ala), cytoplasmic + 17 tRNA(Asn), cytoplasmic + 16 tRNA(Gln), cytoplasmic + 49 tRNA(Gly), cytoplasmic + 30 tRNA(Lys), cytoplasmic + 13 tRNA(Phe), cytoplasmic + 15 tRNA(Pro), cytoplasmic + 26 tRNA(Ser), cytoplasmic + 21 tRNA(Thr), cytoplasmic + 16 tRNA(Asp), cytoplasmic + KLMA 20220 peptide + 14 s_1583 + 25 s_1591 | cytoplasm | - | - | -
r_KLMA_20221_peptide_translation | 1111 ATP + 2222 H2O + 1111 GTP + 43 Val-tRNA(Val) + 58 Ile-tRNA(Ile) + 44 Leu-tRNA(Leu) + 16 Trp-tRNA(Trp) + 19 Met-tRNA(Met) + 10 Cys-tRNA(Cys) + 7 His-tRNA(His) + 34 Tyr-tRNA(Tyr) + 29 Ala-tRNA(Ala) + 30 Asn-tRNA(Asn) + 13 Gln-tRNA(Gln) + 48 Gly-tRNA(Gly) + 22 Lys-tRNA(Lys) + 31 Phe-tRNA(Phe) + 22 Pro-tRNA(Pro) + 54 Ser-tRNA(Ser) + 25 Thr-tRNA(Thr) + 16 Asp-tRNA(Asp) + 16 s_0428 + 18 s_0748 -> 2222 H+ + 1111 ADP + 2222 phosphate + 1111 GDP + 43 tRNA(Val), cytoplasmic + 58 tRNA(Ile), cytoplasmic + 44 tRNA(Leu), cytoplasmic + 16 tRNA(Trp), cytoplasmic + 19 tRNA(Met), cytoplasmic + 10 tRNA(Cys), cytoplasmic + 7 tRNA(His), cytoplasmic + 34 tRNA(Tyr), cytoplasmic + 29 tRNA(Ala), cytoplasmic + 30 tRNA(Asn), cytoplasmic + 13 tRNA(Gln), cytoplasmic + 48 tRNA(Gly), cytoplasmic + 22 tRNA(Lys), cytoplasmic + 31 tRNA(Phe), cytoplasmic + 22 tRNA(Pro), cytoplasmic + 54 tRNA(Ser), cytoplasmic + 25 tRNA(Thr), cytoplasmic + 16 tRNA(Asp), cytoplasmic + KLMA 20221 peptide + 16 s_1583 + 18 s_1591 | cytoplasm | - | - | -
r_KLMA_20243_peptide_translation | 303 ATP + 606 H2O + 303 GTP + 12 Val-tRNA(Val) + 5 Ile-tRNA(Ile) + 13 Leu-tRNA(Leu) + Trp-tRNA(Trp) + 7 Met-tRNA(Met) + 2 Cys-tRNA(Cys) + 4 His-tRNA(His) + 3 Tyr-tRNA(Tyr) + 10 Ala-tRNA(Ala) + 2 Asn-tRNA(Asn) + 6 Gln-tRNA(Gln) + 13 Gly-tRNA(Gly) + 10 Lys-tRNA(Lys) + 8 Phe-tRNA(Phe) + 8 Pro-tRNA(Pro) + 20 Ser-tRNA(Ser) + 6 Thr-tRNA(Thr) + 6 Asp-tRNA(Asp) + 8 s_0428 + 7 s_0748 -> 606 H+ + 303 ADP + 606 phosphate + 303 GDP + 12 tRNA(Val), cytoplasmic + 5 tRNA(Ile), cytoplasmic + 13 tRNA(Leu), cytoplasmic + tRNA(Trp), cytoplasmic + 7 tRNA(Met), cytoplasmic + 2 tRNA(Cys), cytoplasmic + 4 tRNA(His), cytoplasmic + 3 tRNA(Tyr), cytoplasmic + 10 tRNA(Ala), cytoplasmic + 2 tRNA(Asn), cytoplasmic + 6 tRNA(Gln), cytoplasmic + 13 tRNA(Gly), cytoplasmic + 10 tRNA(Lys), cytoplasmic + 8 tRNA(Phe), cytoplasmic + 8 tRNA(Pro), cytoplasmic + 20 tRNA(Ser), cytoplasmic + 6 tRNA(Thr), cytoplasmic + 6 tRNA(Asp), cytoplasmic + KLMA 20243 peptide + 8 s_1583 + 7 s_1591 | cytoplasm | - | - | -
r_KLMA_20244_peptide_translation | 751 ATP + 1502 H2O + 751 GTP + 21 Val-tRNA(Val) + 20 Ile-tRNA(Ile) + 48 Leu-tRNA(Leu) + 12 Trp-tRNA(Trp) + 15 Met-tRNA(Met) + 11 Cys-tRNA(Cys) + 2 His-tRNA(His) + 15 Tyr-tRNA(Tyr) + 34 Ala-tRNA(Ala) + 10 Asn-tRNA(Asn) + 12 Gln-tRNA(Gln) + 39 Gly-tRNA(Gly) + 20 Lys-tRNA(Lys) + 19 Phe-tRNA(Phe) + 17 Pro-tRNA(Pro) + 25 Ser-tRNA(Ser) + 19 Thr-tRNA(Thr) + 13 Asp-tRNA(Asp) + 15 s_0428 + 8 s_0748 -> 1502 H+ + 751 ADP + 1502 phosphate + 751 GDP + 21 tRNA(Val), cytoplasmic + 20 tRNA(Ile), cytoplasmic + 48 tRNA(Leu), cytoplasmic + 12 tRNA(Trp), cytoplasmic + 15 tRNA(Met), cytoplasmic + 11 tRNA(Cys), cytoplasmic + 2 tRNA(His), cytoplasmic + 15 tRNA(Tyr), cytoplasmic + 34 tRNA(Ala), cytoplasmic + 10 tRNA(Asn), cytoplasmic + 12 tRNA(Gln), cytoplasmic + 39 tRNA(Gly), cytoplasmic + 20 tRNA(Lys), cytoplasmic + 19 tRNA(Phe), cytoplasmic + 17 tRNA(Pro), cytoplasmic + 25 tRNA(Ser), cytoplasmic + 19 tRNA(Thr), cytoplasmic + 13 tRNA(Asp), cytoplasmic + KLMA 20244 peptide + 15 s_1583 + 8 s_1591 | cytoplasm | - | - | -
r_KLMA_20246_peptide_translation | 797 ATP + 1594 H2O + 797 GTP + 20 Val-tRNA(Val) + 17 Ile-tRNA(Ile) + 43 Leu-tRNA(Leu) + 6 Trp-tRNA(Trp) + 7 Met-tRNA(Met) + 4 Cys-tRNA(Cys) + 7 His-tRNA(His) + 12 Tyr-tRNA(Tyr) + 30 Ala-tRNA(Ala) + 17 Asn-tRNA(Asn) + 15 Gln-tRNA(Gln) + 19 Gly-tRNA(Gly) + 31 Lys-tRNA(Lys) + 20 Phe-tRNA(Phe) + 17 Pro-tRNA(Pro) + 36 Ser-tRNA(Ser) + 31 Thr-tRNA(Thr) + 23 Asp-tRNA(Asp) + 12 s_0428 + 31 s_0748 -> 1594 H+ + 797 ADP + 1594 phosphate + 797 GDP + 20 tRNA(Val), cytoplasmic + 17 tRNA(Ile), cytoplasmic + 43 tRNA(Leu), cytoplasmic + 6 tRNA(Trp), cytoplasmic + 7 tRNA(Met), cytoplasmic + 4 tRNA(Cys), cytoplasmic + 7 tRNA(His), cytoplasmic + 12 tRNA(Tyr), cytoplasmic + 30 tRNA(Ala), cytoplasmic + 17 tRNA(Asn), cytoplasmic + 15 tRNA(Gln), cytoplasmic + 19 tRNA(Gly), cytoplasmic + 31 tRNA(Lys), cytoplasmic + 20 tRNA(Phe), cytoplasmic + 17 tRNA(Pro), cytoplasmic + 36 tRNA(Ser), cytoplasmic + 31 tRNA(Thr), cytoplasmic + 23 tRNA(Asp), cytoplasmic + KLMA 20246 peptide + 12 s_1583 + 31 s_1591 | cytoplasm | - | - | -
r_KLMA_20256_peptide_translation | 1809 ATP + 3618 H2O + 1809 GTP + 53 Val-tRNA(Val) + 70 Ile-tRNA(Ile) + 80 Leu-tRNA(Leu) + 17 Trp-tRNA(Trp) + 15 Met-tRNA(Met) + 5 Cys-tRNA(Cys) + 23 His-tRNA(His) + 36 Tyr-tRNA(Tyr) + 53 Ala-tRNA(Ala) + 49 Asn-tRNA(Asn) + 44 Gln-tRNA(Gln) + 55 Gly-tRNA(Gly) + 59 Lys-tRNA(Lys) + 41 Phe-tRNA(Phe) + 36 Pro-tRNA(Pro) + 54 Ser-tRNA(Ser) + 45 Thr-tRNA(Thr) + 60 Asp-tRNA(Asp) + 44 s_0428 + 65 s_0748 -> 3618 H+ + 1809 ADP + 3618 phosphate + 1809 GDP + 53 tRNA(Val), cytoplasmic + 70 tRNA(Ile), cytoplasmic + 80 tRNA(Leu), cytoplasmic + 17 tRNA(Trp), cytoplasmic + 15 tRNA(Met), cytoplasmic + 5 tRNA(Cys), cytoplasmic + 23 tRNA(His), cytoplasmic + 36 tRNA(Tyr), cytoplasmic + 53 tRNA(Ala), cytoplasmic + 49 tRNA(Asn), cytoplasmic + 44 tRNA(Gln), cytoplasmic + 55 tRNA(Gly), cytoplasmic + 59 tRNA(Lys), cytoplasmic + 41 tRNA(Phe), cytoplasmic + 36 tRNA(Pro), cytoplasmic + 54 tRNA(Ser), cytoplasmic + 45 tRNA(Thr), cytoplasmic + 60 tRNA(Asp), cytoplasmic + KLMA 20256 peptide + 44 s_1583 + 65 s_1591 | cytoplasm | - | - | -
r_KLMA_20258_peptide_translation | 1059 ATP + 2118 H2O + 1059 GTP + 35 Val-tRNA(Val) + 40 Ile-tRNA(Ile) + 54 Leu-tRNA(Leu) + 10 Trp-tRNA(Trp) + 17 Met-tRNA(Met) + 9 Cys-tRNA(Cys) + 8 His-tRNA(His) + 19 Tyr-tRNA(Tyr) + 42 Ala-tRNA(Ala) + 21 Asn-tRNA(Asn) + 24 Gln-tRNA(Gln) + 43 Gly-tRNA(Gly) + 20 Lys-tRNA(Lys) + 36 Phe-tRNA(Phe) + 22 Pro-tRNA(Pro) + 44 Ser-tRNA(Ser) + 24 Thr-tRNA(Thr) + 16 Asp-tRNA(Asp) + 24 s_0428 + 21 s_0748 -> 2118 H+ + 1059 ADP + 2118 phosphate + 1059 GDP + 35 tRNA(Val), cytoplasmic + 40 tRNA(Ile), cytoplasmic + 54 tRNA(Leu), cytoplasmic + 10 tRNA(Trp), cytoplasmic + 17 tRNA(Met), cytoplasmic + 9 tRNA(Cys), cytoplasmic + 8 tRNA(His), cytoplasmic + 19 tRNA(Tyr), cytoplasmic + 42 tRNA(Ala), cytoplasmic + 21 tRNA(Asn), cytoplasmic + 24 tRNA(Gln), cytoplasmic + 43 tRNA(Gly), cytoplasmic + 20 tRNA(Lys), cytoplasmic + 36 tRNA(Phe), cytoplasmic + 22 tRNA(Pro), cytoplasmic + 44 tRNA(Ser), cytoplasmic + 24 tRNA(Thr), cytoplasmic + 16 tRNA(Asp), cytoplasmic + KLMA 20258 peptide + 24 s_1583 + 21 s_1591 | cytoplasm | - | - | -
r_KLMA_20259_peptide_translation | 997 ATP + 1994 H2O + 997 GTP + 27 Val-tRNA(Val) + 37 Ile-tRNA(Ile) + 38 Leu-tRNA(Leu) + 8 Trp-tRNA(Trp) + 11 Met-tRNA(Met) + 5 Cys-tRNA(Cys) + 13 His-tRNA(His) + 20 Tyr-tRNA(Tyr) + 27 Ala-tRNA(Ala) + 13 Asn-tRNA(Asn) + 17 Gln-tRNA(Gln) + 37 Gly-tRNA(Gly) + 36 Lys-tRNA(Lys) + 28 Phe-tRNA(Phe) + 30 Pro-tRNA(Pro) + 42 Ser-tRNA(Ser) + 25 Thr-tRNA(Thr) + 32 Asp-tRNA(Asp) + 17 s_0428 + 35 s_0748 -> 1994 H+ + 997 ADP + 1994 phosphate + 997 GDP + 27 tRNA(Val), cytoplasmic + 37 tRNA(Ile), cytoplasmic + 38 tRNA(Leu), cytoplasmic + 8 tRNA(Trp), cytoplasmic + 11 tRNA(Met), cytoplasmic + 5 tRNA(Cys), cytoplasmic + 13 tRNA(His), cytoplasmic + 20 tRNA(Tyr), cytoplasmic + 27 tRNA(Ala), cytoplasmic + 13 tRNA(Asn), cytoplasmic + 17 tRNA(Gln), cytoplasmic + 37 tRNA(Gly), cytoplasmic + 36 tRNA(Lys), cytoplasmic + 28 tRNA(Phe), cytoplasmic + 30 tRNA(Pro), cytoplasmic + 42 tRNA(Ser), cytoplasmic + 25 tRNA(Thr), cytoplasmic + 32 tRNA(Asp), cytoplasmic + KLMA 20259 peptide + 17 s_1583 + 35 s_1591 | cytoplasm | - | - | -
r_KLMA_20262_peptide_translation | 551 ATP + 1102 H2O + 551 GTP + 17 Val-tRNA(Val) + 18 Ile-tRNA(Ile) + 32 Leu-tRNA(Leu) + Trp-tRNA(Trp) + 6 Met-tRNA(Met) + 3 Cys-tRNA(Cys) + 7 His-tRNA(His) + 4 Tyr-tRNA(Tyr) + 15 Ala-tRNA(Ala) + 7 Asn-tRNA(Asn) + 6 Gln-tRNA(Gln) + 21 Gly-tRNA(Gly) + 12 Lys-tRNA(Lys) + 29 Phe-tRNA(Phe) + 15 Pro-tRNA(Pro) + 31 Ser-tRNA(Ser) + 12 Thr-tRNA(Thr) + 17 Asp-tRNA(Asp) + 14 s_0428 + 8 s_0748 -> 1102 H+ + 551 ADP + 1102 phosphate + 551 GDP + 17 tRNA(Val), cytoplasmic + 18 tRNA(Ile), cytoplasmic + 32 tRNA(Leu), cytoplasmic + tRNA(Trp), cytoplasmic + 6 tRNA(Met), cytoplasmic + 3 tRNA(Cys), cytoplasmic + 7 tRNA(His), cytoplasmic + 4 tRNA(Tyr), cytoplasmic + 15 tRNA(Ala), cytoplasmic + 7 tRNA(Asn), cytoplasmic + 6 tRNA(Gln), cytoplasmic + 21 tRNA(Gly), cytoplasmic + 12 tRNA(Lys), cytoplasmic + 29 tRNA(Phe), cytoplasmic + 15 tRNA(Pro), cytoplasmic + 31 tRNA(Ser), cytoplasmic + 12 tRNA(Thr), cytoplasmic + 17 tRNA(Asp), cytoplasmic + KLMA 20262 peptide + 14 s_1583 + 8 s_1591 | cytoplasm | - | - | -
r_KLMA_20263_peptide_translation | 1473 ATP + 2946 H2O + 1473 GTP + 37 Val-tRNA(Val) + 48 Ile-tRNA(Ile) + 80 Leu-tRNA(Leu) + 8 Trp-tRNA(Trp) + 18 Met-tRNA(Met) + 7 Cys-tRNA(Cys) + 19 His-tRNA(His) + 29 Tyr-tRNA(Tyr) + 40 Ala-tRNA(Ala) + 31 Asn-tRNA(Asn) + 34 Gln-tRNA(Gln) + 52 Gly-tRNA(Gly) + 54 Lys-tRNA(Lys) + 37 Phe-tRNA(Phe) + 26 Pro-tRNA(Pro) + 45 Ser-tRNA(Ser) + 57 Thr-tRNA(Thr) + 48 Asp-tRNA(Asp) + 30 s_0428 + 36 s_0748 -> 2946 H+ + 1473 ADP + 2946 phosphate + 1473 GDP + 37 tRNA(Val), cytoplasmic + 48 tRNA(Ile), cytoplasmic + 80 tRNA(Leu), cytoplasmic + 8 tRNA(Trp), cytoplasmic + 18 tRNA(Met), cytoplasmic + 7 tRNA(Cys), cytoplasmic + 19 tRNA(His), cytoplasmic + 29 tRNA(Tyr), cytoplasmic + 40 tRNA(Ala), cytoplasmic + 31 tRNA(Asn), cytoplasmic + 34 tRNA(Gln), cytoplasmic + 52 tRNA(Gly), cytoplasmic + 54 tRNA(Lys), cytoplasmic + 37 tRNA(Phe), cytoplasmic + 26 tRNA(Pro), cytoplasmic + 45 tRNA(Ser), cytoplasmic + 57 tRNA(Thr), cytoplasmic + 48 tRNA(Asp), cytoplasmic + KLMA 20263 peptide + 30 s_1583 + 36 s_1591 | cytoplasm | - | - | -
r_KLMA_20272_peptide_translation | 1777 ATP + 3554 H2O + 1777 GTP + 50 Val-tRNA(Val) + 65 Ile-tRNA(Ile) + 74 Leu-tRNA(Leu) + 21 Trp-tRNA(Trp) + 20 Met-tRNA(Met) + 5 Cys-tRNA(Cys) + 24 His-tRNA(His) + 43 Tyr-tRNA(Tyr) + 41 Ala-tRNA(Ala) + 57 Asn-tRNA(Asn) + 29 Gln-tRNA(Gln) + 41 Gly-tRNA(Gly) + 56 Lys-tRNA(Lys) + 51 Phe-tRNA(Phe) + 50 Pro-tRNA(Pro) + 60 Ser-tRNA(Ser) + 50 Thr-tRNA(Thr) + 64 Asp-tRNA(Asp) + 42 s_0428 + 45 s_0748 -> 3554 H+ + 1777 ADP + 3554 phosphate + 1777 GDP + 50 tRNA(Val), cytoplasmic + 65 tRNA(Ile), cytoplasmic + 74 tRNA(Leu), cytoplasmic + 21 tRNA(Trp), cytoplasmic + 20 tRNA(Met), cytoplasmic + 5 tRNA(Cys), cytoplasmic + 24 tRNA(His), cytoplasmic + 43 tRNA(Tyr), cytoplasmic + 41 tRNA(Ala), cytoplasmic + 57 tRNA(Asn), cytoplasmic + 29 tRNA(Gln), cytoplasmic + 41 tRNA(Gly), cytoplasmic + 56 tRNA(Lys), cytoplasmic + 51 tRNA(Phe), cytoplasmic + 50 tRNA(Pro), cytoplasmic + 60 tRNA(Ser), cytoplasmic + 50 tRNA(Thr), cytoplasmic + 64 tRNA(Asp), cytoplasmic + KLMA 20272 peptide + 42 s_1583 + 45 s_1591 | cytoplasm | - | - | -
r_KLMA_20276_peptide_translation | 1233 ATP + 2466 H2O + 1233 GTP + 35 Val-tRNA(Val) + 38 Ile-tRNA(Ile) + 66 Leu-tRNA(Leu) + 13 Trp-tRNA(Trp) + 13 Met-tRNA(Met) + 12 Cys-tRNA(Cys) + 17 His-tRNA(His) + 22 Tyr-tRNA(Tyr) + 30 Ala-tRNA(Ala) + 29 Asn-tRNA(Asn) + 27 Gln-tRNA(Gln) + 31 Gly-tRNA(Gly) + 35 Lys-tRNA(Lys) + 25 Phe-tRNA(Phe) + 35 Pro-tRNA(Pro) + 49 Ser-tRNA(Ser) + 28 Thr-tRNA(Thr) + 41 Asp-tRNA(Asp) + 25 s_0428 + 45 s_0748 -> 2466 H+ + 1233 ADP + 2466 phosphate + 1233 GDP + 35 tRNA(Val), cytoplasmic + 38 tRNA(Ile), cytoplasmic + 66 tRNA(Leu), cytoplasmic + 13 tRNA(Trp), cytoplasmic + 13 tRNA(Met), cytoplasmic + 12 tRNA(Cys), cytoplasmic + 17 tRNA(His), cytoplasmic + 22 tRNA(Tyr), cytoplasmic + 30 tRNA(Ala), cytoplasmic + 29 tRNA(Asn), cytoplasmic + 27 tRNA(Gln), cytoplasmic + 31 tRNA(Gly), cytoplasmic + 35 tRNA(Lys), cytoplasmic + 25 tRNA(Phe), cytoplasmic + 35 tRNA(Pro), cytoplasmic + 49 tRNA(Ser), cytoplasmic + 28 tRNA(Thr), cytoplasmic + 41 tRNA(Asp), cytoplasmic + KLMA 20276 peptide + 25 s_1583 + 45 s_1591 | cytoplasm | - | - | -
r_KLMA_20278_peptide_translation | 707 ATP + 1414 H2O + 707 GTP + 31 Val-tRNA(Val) + 22 Ile-tRNA(Ile) + 25 Leu-tRNA(Leu) + Trp-tRNA(Trp) + 12 Met-tRNA(Met) + Cys-tRNA(Cys) + 2 His-tRNA(His) + 13 Tyr-tRNA(Tyr) + 38 Ala-tRNA(Ala) + 11 Asn-tRNA(Asn) + 13 Gln-tRNA(Gln) + 22 Gly-tRNA(Gly) + 18 Lys-tRNA(Lys) + 18 Phe-tRNA(Phe) + 16 Pro-tRNA(Pro) + 25 Ser-tRNA(Ser) + 21 Thr-tRNA(Thr) + 19 Asp-tRNA(Asp) + 17 s_0428 + 28 s_0748 -> 1414 H+ + 707 ADP + 1414 phosphate + 707 GDP + 31 tRNA(Val), cytoplasmic + 22 tRNA(Ile), cytoplasmic + 25 tRNA(Leu), cytoplasmic + tRNA(Trp), cytoplasmic + 12 tRNA(Met), cytoplasmic + tRNA(Cys), cytoplasmic + 2 tRNA(His), cytoplasmic + 13 tRNA(Tyr), cytoplasmic + 38 tRNA(Ala), cytoplasmic + 11 tRNA(Asn), cytoplasmic + 13 tRNA(Gln), cytoplasmic + 22 tRNA(Gly), cytoplasmic + 18 tRNA(Lys), cytoplasmic + 18 tRNA(Phe), cytoplasmic + 16 tRNA(Pro), cytoplasmic + 25 tRNA(Ser), cytoplasmic + 21 tRNA(Thr), cytoplasmic + 19 tRNA(Asp), cytoplasmic + KLMA 20278 peptide + 17 s_1583 + 28 s_1591 | cytoplasm | - | - | -
r_KLMA_20284_peptide_translation | 1147 ATP + 2294 H2O + 1147 GTP + 40 Val-tRNA(Val) + 35 Ile-tRNA(Ile) + 64 Leu-tRNA(Leu) + 21 Trp-tRNA(Trp) + 17 Met-tRNA(Met) + 8 Cys-tRNA(Cys) + 11 His-tRNA(His) + 30 Tyr-tRNA(Tyr) + 40 Ala-tRNA(Ala) + 27 Asn-tRNA(Asn) + 15 Gln-tRNA(Gln) + 35 Gly-tRNA(Gly) + 27 Lys-tRNA(Lys) + 31 Phe-tRNA(Phe) + 16 Pro-tRNA(Pro) + 42 Ser-tRNA(Ser) + 36 Thr-tRNA(Thr) + 19 Asp-tRNA(Asp) + 28 s_0428 + 31 s_0748 -> 2294 H+ + 1147 ADP + 2294 phosphate + 1147 GDP + 40 tRNA(Val), cytoplasmic + 35 tRNA(Ile), cytoplasmic + 64 tRNA(Leu), cytoplasmic + 21 tRNA(Trp), cytoplasmic + 17 tRNA(Met), cytoplasmic + 8 tRNA(Cys), cytoplasmic + 11 tRNA(His), cytoplasmic + 30 tRNA(Tyr), cytoplasmic + 40 tRNA(Ala), cytoplasmic + 27 tRNA(Asn), cytoplasmic + 15 tRNA(Gln), cytoplasmic + 35 tRNA(Gly), cytoplasmic + 27 tRNA(Lys), cytoplasmic + 31 tRNA(Phe), cytoplasmic + 16 tRNA(Pro), cytoplasmic + 42 tRNA(Ser), cytoplasmic + 36 tRNA(Thr), cytoplasmic + 19 tRNA(Asp), cytoplasmic + KLMA 20284 peptide + 28 s_1583 + 31 s_1591 | cytoplasm | - | - | -
r_KLMA_20288_peptide_translation | 989 ATP + 1978 H2O + 989 GTP + 38 Val-tRNA(Val) + 41 Ile-tRNA(Ile) + 49 Leu-tRNA(Leu) + 4 Trp-tRNA(Trp) + 7 Met-tRNA(Met) + 2 Cys-tRNA(Cys) + 13 His-tRNA(His) + 14 Tyr-tRNA(Tyr) + 34 Ala-tRNA(Ala) + 22 Asn-tRNA(Asn) + 11 Gln-tRNA(Gln) + 34 Gly-tRNA(Gly) + 42 Lys-tRNA(Lys) + 16 Phe-tRNA(Phe) + 20 Pro-tRNA(Pro) + 35 Ser-tRNA(Ser) + 32 Thr-tRNA(Thr) + 36 Asp-tRNA(Asp) + 13 s_0428 + 31 s_0748 -> 1978 H+ + 989 ADP + 1978 phosphate + 989 GDP + 38 tRNA(Val), cytoplasmic + 41 tRNA(Ile), cytoplasmic + 49 tRNA(Leu), cytoplasmic + 4 tRNA(Trp), cytoplasmic + 7 tRNA(Met), cytoplasmic + 2 tRNA(Cys), cytoplasmic + 13 tRNA(His), cytoplasmic + 14 tRNA(Tyr), cytoplasmic + 34 tRNA(Ala), cytoplasmic + 22 tRNA(Asn), cytoplasmic + 11 tRNA(Gln), cytoplasmic + 34 tRNA(Gly), cytoplasmic + 42 tRNA(Lys), cytoplasmic + 16 tRNA(Phe), cytoplasmic + 20 tRNA(Pro), cytoplasmic + 35 tRNA(Ser), cytoplasmic + 32 tRNA(Thr), cytoplasmic + 36 tRNA(Asp), cytoplasmic + KLMA 20288 peptide + 13 s_1583 + 31 s_1591 | cytoplasm | - | - | -
r_KLMA_20290_peptide_translation | 689 ATP + 1378 H2O + 689 GTP + 21 Val-tRNA(Val) + 27 Ile-tRNA(Ile) + 33 Leu-tRNA(Leu) + 2 Trp-tRNA(Trp) + 8 Met-tRNA(Met) + 9 Cys-tRNA(Cys) + 10 His-tRNA(His) + 14 Tyr-tRNA(Tyr) + 33 Ala-tRNA(Ala) + 8 Asn-tRNA(Asn) + 7 Gln-tRNA(Gln) + 28 Gly-tRNA(Gly) + 20 Lys-tRNA(Lys) + 14 Phe-tRNA(Phe) + 19 Pro-tRNA(Pro) + 19 Ser-tRNA(Ser) + 9 Thr-tRNA(Thr) + 22 Asp-tRNA(Asp) + 19 s_0428 + 22 s_0748 -> 1378 H+ + 689 ADP + 1378 phosphate + 689 GDP + 21 tRNA(Val), cytoplasmic + 27 tRNA(Ile), cytoplasmic + 33 tRNA(Leu), cytoplasmic + 2 tRNA(Trp), cytoplasmic + 8 tRNA(Met), cytoplasmic + 9 tRNA(Cys), cytoplasmic + 10 tRNA(His), cytoplasmic + 14 tRNA(Tyr), cytoplasmic + 33 tRNA(Ala), cytoplasmic + 8 tRNA(Asn), cytoplasmic + 7 tRNA(Gln), cytoplasmic + 28 tRNA(Gly), cytoplasmic + 20 tRNA(Lys), cytoplasmic + 14 tRNA(Phe), cytoplasmic + 19 tRNA(Pro), cytoplasmic + 19 tRNA(Ser), cytoplasmic + 9 tRNA(Thr), cytoplasmic + 22 tRNA(Asp), cytoplasmic + KLMA 20290 peptide + 19 s_1583 + 22 s_1591 | cytoplasm | - | - | -
r_KLMA_20296_peptide_translation | 715 ATP + 1430 H2O + 715 GTP + 23 Val-tRNA(Val) + 31 Ile-tRNA(Ile) + 21 Leu-tRNA(Leu) + 3 Trp-tRNA(Trp) + 9 Met-tRNA(Met) + 3 Cys-tRNA(Cys) + 9 His-tRNA(His) + 14 Tyr-tRNA(Tyr) + 24 Ala-tRNA(Ala) + 14 Asn-tRNA(Asn) + 7 Gln-tRNA(Gln) + 24 Gly-tRNA(Gly) + 23 Lys-tRNA(Lys) + 12 Phe-tRNA(Phe) + 17 Pro-tRNA(Pro) + 36 Ser-tRNA(Ser) + 26 Thr-tRNA(Thr) + 23 Asp-tRNA(Asp) + 19 s_0428 + 19 s_0748 -> 1430 H+ + 715 ADP + 1430 phosphate + 715 GDP + 23 tRNA(Val), cytoplasmic + 31 tRNA(Ile), cytoplasmic + 21 tRNA(Leu), cytoplasmic + 3 tRNA(Trp), cytoplasmic + 9 tRNA(Met), cytoplasmic + 3 tRNA(Cys), cytoplasmic + 9 tRNA(His), cytoplasmic + 14 tRNA(Tyr), cytoplasmic + 24 tRNA(Ala), cytoplasmic + 14 tRNA(Asn), cytoplasmic + 7 tRNA(Gln), cytoplasmic + 24 tRNA(Gly), cytoplasmic + 23 tRNA(Lys), cytoplasmic + 12 tRNA(Phe), cytoplasmic + 17 tRNA(Pro), cytoplasmic + 36 tRNA(Ser), cytoplasmic + 26 tRNA(Thr), cytoplasmic + 23 tRNA(Asp), cytoplasmic + KLMA 20296 peptide + 19 s_1583 + 19 s_1591 | cytoplasm | - | - | -
r_KLMA_20304_peptide_translation | 717 ATP + 1434 H2O + 717 GTP + 34 Val-tRNA(Val) + 24 Ile-tRNA(Ile) + 36 Leu-tRNA(Leu) + 3 Trp-tRNA(Trp) + 5 Met-tRNA(Met) + 4 Cys-tRNA(Cys) + 7 His-tRNA(His) + 9 Tyr-tRNA(Tyr) + 25 Ala-tRNA(Ala) + 12 Asn-tRNA(Asn) + 21 Gln-tRNA(Gln) + 28 Gly-tRNA(Gly) + 25 Lys-tRNA(Lys) + 13 Phe-tRNA(Phe) + 11 Pro-tRNA(Pro) + 38 Ser-tRNA(Ser) + 25 Thr-tRNA(Thr) + 18 Asp-tRNA(Asp) + 6 s_0428 + 14 s_0748 -> 1434 H+ + 717 ADP + 1434 phosphate + 717 GDP + 34 tRNA(Val), cytoplasmic + 24 tRNA(Ile), cytoplasmic + 36 tRNA(Leu), cytoplasmic + 3 tRNA(Trp), cytoplasmic + 5 tRNA(Met), cytoplasmic + 4 tRNA(Cys), cytoplasmic + 7 tRNA(His), cytoplasmic + 9 tRNA(Tyr), cytoplasmic + 25 tRNA(Ala), cytoplasmic + 12 tRNA(Asn), cytoplasmic + 21 tRNA(Gln), cytoplasmic + 28 tRNA(Gly), cytoplasmic + 25 tRNA(Lys), cytoplasmic + 13 tRNA(Phe), cytoplasmic + 11 tRNA(Pro), cytoplasmic + 38 tRNA(Ser), cytoplasmic + 25 tRNA(Thr), cytoplasmic + 18 tRNA(Asp), cytoplasmic + KLMA 20304 peptide + 6 s_1583 + 14 s_1591 | cytoplasm | - | - | -
r_KLMA_20305_peptide_translation | 941 ATP + 1882 H2O + 941 GTP + 32 Val-tRNA(Val) + 29 Ile-tRNA(Ile) + 39 Leu-tRNA(Leu) + 2 Trp-tRNA(Trp) + 12 Met-tRNA(Met) + 4 Cys-tRNA(Cys) + 13 His-tRNA(His) + 21 Tyr-tRNA(Tyr) + 38 Ala-tRNA(Ala) + 19 Asn-tRNA(Asn) + 17 Gln-tRNA(Gln) + 36 Gly-tRNA(Gly) + 33 Lys-tRNA(Lys) + 18 Phe-tRNA(Phe) + 26 Pro-tRNA(Pro) + 28 Ser-tRNA(Ser) + 24 Thr-tRNA(Thr) + 22 Asp-tRNA(Asp) + 23 s_0428 + 34 s_0748 -> 1882 H+ + 941 ADP + 1882 phosphate + 941 GDP + 32 tRNA(Val), cytoplasmic + 29 tRNA(Ile), cytoplasmic + 39 tRNA(Leu), cytoplasmic + 2 tRNA(Trp), cytoplasmic + 12 tRNA(Met), cytoplasmic + 4 tRNA(Cys), cytoplasmic + 13 tRNA(His), cytoplasmic + 21 tRNA(Tyr), cytoplasmic + 38 tRNA(Ala), cytoplasmic + 19 tRNA(Asn), cytoplasmic + 17 tRNA(Gln), cytoplasmic + 36 tRNA(Gly), cytoplasmic + 33 tRNA(Lys), cytoplasmic + 18 tRNA(Phe), cytoplasmic + 26 tRNA(Pro), cytoplasmic + 28 tRNA(Ser), cytoplasmic + 24 tRNA(Thr), cytoplasmic + 22 tRNA(Asp), cytoplasmic + KLMA 20305 peptide + 23 s_1583 + 34 s_1591 | cytoplasm | - | - | -
r_KLMA_20308_peptide_translation | 707 ATP + 1414 H2O + 707 GTP + 23 Val-tRNA(Val) + 13 Ile-tRNA(Ile) + 49 Leu-tRNA(Leu) + 9 Trp-tRNA(Trp) + 12 Met-tRNA(Met) + 5 Cys-tRNA(Cys) + 16 His-tRNA(His) + 22 Tyr-tRNA(Tyr) + 14 Ala-tRNA(Ala) + 14 Asn-tRNA(Asn) + 14 Gln-tRNA(Gln) + 14 Gly-tRNA(Gly) + 18 Lys-tRNA(Lys) + 30 Phe-tRNA(Phe) + 20 Pro-tRNA(Pro) + 18 Ser-tRNA(Ser) + 20 Thr-tRNA(Thr) + 19 Asp-tRNA(Asp) + 10 s_0428 + 13 s_0748 -> 1414 H+ + 707 ADP + 1414 phosphate + 707 GDP + 23 tRNA(Val), cytoplasmic + 13 tRNA(Ile), cytoplasmic + 49 tRNA(Leu), cytoplasmic + 9 tRNA(Trp), cytoplasmic + 12 tRNA(Met), cytoplasmic + 5 tRNA(Cys), cytoplasmic + 16 tRNA(His), cytoplasmic + 22 tRNA(Tyr), cytoplasmic + 14 tRNA(Ala), cytoplasmic + 14 tRNA(Asn), cytoplasmic + 14 tRNA(Gln), cytoplasmic + 14 tRNA(Gly), cytoplasmic + 18 tRNA(Lys), cytoplasmic + 30 tRNA(Phe), cytoplasmic + 20 tRNA(Pro), cytoplasmic + 18 tRNA(Ser), cytoplasmic + 20 tRNA(Thr), cytoplasmic + 19 tRNA(Asp), cytoplasmic + KLMA 20308 peptide + 10 s_1583 + 13 s_1591 | cytoplasm | - | - | -
r_KLMA_20319_peptide_translation | 565 ATP + 1130 H2O + 565 GTP + 19 Val-tRNA(Val) + 20 Ile-tRNA(Ile) + 29 Leu-tRNA(Leu) + 6 Trp-tRNA(Trp) + 4 Met-tRNA(Met) + 3 Cys-tRNA(Cys) + 11 His-tRNA(His) + 11 Tyr-tRNA(Tyr) + 15 Ala-tRNA(Ala) + 8 Asn-tRNA(Asn) + 5 Gln-tRNA(Gln) + 19 Gly-tRNA(Gly) + 23 Lys-tRNA(Lys) + 26 Phe-tRNA(Phe) + 8 Pro-tRNA(Pro) + 30 Ser-tRNA(Ser) + 14 Thr-tRNA(Thr) + 14 Asp-tRNA(Asp) + 8 s_0428 + 9 s_0748 -> 1130 H+ + 565 ADP + 1130 phosphate + 565 GDP + 19 tRNA(Val), cytoplasmic + 20 tRNA(Ile), cytoplasmic + 29 tRNA(Leu), cytoplasmic + 6 tRNA(Trp), cytoplasmic + 4 tRNA(Met), cytoplasmic + 3 tRNA(Cys), cytoplasmic + 11 tRNA(His), cytoplasmic + 11 tRNA(Tyr), cytoplasmic + 15 tRNA(Ala), cytoplasmic + 8 tRNA(Asn), cytoplasmic + 5 tRNA(Gln), cytoplasmic + 19 tRNA(Gly), cytoplasmic + 23 tRNA(Lys), cytoplasmic + 26 tRNA(Phe), cytoplasmic + 8 tRNA(Pro), cytoplasmic + 30 tRNA(Ser), cytoplasmic + 14 tRNA(Thr), cytoplasmic + 14 tRNA(Asp), cytoplasmic + KLMA 20319 peptide + 8 s_1583 + 9 s_1591 | cytoplasm | - | - | -
r_KLMA_20323_peptide_translation | 889 ATP + 1778 H2O + 889 GTP + 28 Val-tRNA(Val) + 46 Ile-tRNA(Ile) + 47 Leu-tRNA(Leu) + 6 Trp-tRNA(Trp) + 15 Met-tRNA(Met) + 8 Cys-tRNA(Cys) + 12 His-tRNA(His) + 12 Tyr-tRNA(Tyr) + 21 Ala-tRNA(Ala) + 23 Asn-tRNA(Asn) + 19 Gln-tRNA(Gln) + 21 Gly-tRNA(Gly) + 30 Lys-tRNA(Lys) + 33 Phe-tRNA(Phe) + 16 Pro-tRNA(Pro) + 51 Ser-tRNA(Ser) + 26 Thr-tRNA(Thr) + 7 Asp-tRNA(Asp) + 11 s_0428 + 12 s_0748 -> 1778 H+ + 889 ADP + 1778 phosphate + 889 GDP + 28 tRNA(Val), cytoplasmic + 46 tRNA(Ile), cytoplasmic + 47 tRNA(Leu), cytoplasmic + 6 tRNA(Trp), cytoplasmic + 15 tRNA(Met), cytoplasmic + 8 tRNA(Cys), cytoplasmic + 12 tRNA(His), cytoplasmic + 12 tRNA(Tyr), cytoplasmic + 21 tRNA(Ala), cytoplasmic + 23 tRNA(Asn), cytoplasmic + 19 tRNA(Gln), cytoplasmic + 21 tRNA(Gly), cytoplasmic + 30 tRNA(Lys), cytoplasmic + 33 tRNA(Phe), cytoplasmic + 16 tRNA(Pro), cytoplasmic + 51 tRNA(Ser), cytoplasmic + 26 tRNA(Thr), cytoplasmic + 7 tRNA(Asp), cytoplasmic + KLMA 20323 peptide + 11 s_1583 + 12 s_1591 | cytoplasm | - | - | -
r_KLMA_20326_peptide_translation | 983 ATP + 1966 H2O + 983 GTP + 35 Val-tRNA(Val) + 44 Ile-tRNA(Ile) + 42 Leu-tRNA(Leu) + 8 Trp-tRNA(Trp) + 16 Met-tRNA(Met) + 9 Cys-tRNA(Cys) + 7 His-tRNA(His) + 18 Tyr-tRNA(Tyr) + 28 Ala-tRNA(Ala) + 14 Asn-tRNA(Asn) + 8 Gln-tRNA(Gln) + 47 Gly-tRNA(Gly) + 19 Lys-tRNA(Lys) + 48 Phe-tRNA(Phe) + 18 Pro-tRNA(Pro) + 47 Ser-tRNA(Ser) + 30 Thr-tRNA(Thr) + 16 Asp-tRNA(Asp) + 21 s_0428 + 16 s_0748 -> 1966 H+ + 983 ADP + 1966 phosphate + 983 GDP + 35 tRNA(Val), cytoplasmic + 44 tRNA(Ile), cytoplasmic + 42 tRNA(Leu), cytoplasmic + 8 tRNA(Trp), cytoplasmic + 16 tRNA(Met), cytoplasmic + 9 tRNA(Cys), cytoplasmic + 7 tRNA(His), cytoplasmic + 18 tRNA(Tyr), cytoplasmic + 28 tRNA(Ala), cytoplasmic + 14 tRNA(Asn), cytoplasmic + 8 tRNA(Gln), cytoplasmic + 47 tRNA(Gly), cytoplasmic + 19 tRNA(Lys), cytoplasmic + 48 tRNA(Phe), cytoplasmic + 18 tRNA(Pro), cytoplasmic + 47 tRNA(Ser), cytoplasmic + 30 tRNA(Thr), cytoplasmic + 16 tRNA(Asp), cytoplasmic + KLMA 20326 peptide + 21 s_1583 + 16 s_1591 | cytoplasm | - | - | -
r_KLMA_20331_peptide_translation | 747 ATP + 1494 H2O + 747 GTP + 21 Val-tRNA(Val) + 9 Ile-tRNA(Ile) + 37 Leu-tRNA(Leu) + 7 Trp-tRNA(Trp) + 7 Met-tRNA(Met) + 6 Cys-tRNA(Cys) + 12 His-tRNA(His) + 16 Tyr-tRNA(Tyr) + 22 Ala-tRNA(Ala) + 19 Asn-tRNA(Asn) + 16 Gln-tRNA(Gln) + 16 Gly-tRNA(Gly) + 30 Lys-tRNA(Lys) + 18 Phe-tRNA(Phe) + 27 Pro-tRNA(Pro) + 21 Ser-tRNA(Ser) + 19 Thr-tRNA(Thr) + 19 Asp-tRNA(Asp) + 17 s_0428 + 34 s_0748 -> 1494 H+ + 747 ADP + 1494 phosphate + 747 GDP + 21 tRNA(Val), cytoplasmic + 9 tRNA(Ile), cytoplasmic + 37 tRNA(Leu), cytoplasmic + 7 tRNA(Trp), cytoplasmic + 7 tRNA(Met), cytoplasmic + 6 tRNA(Cys), cytoplasmic + 12 tRNA(His), cytoplasmic + 16 tRNA(Tyr), cytoplasmic + 22 tRNA(Ala), cytoplasmic + 19 tRNA(Asn), cytoplasmic + 16 tRNA(Gln), cytoplasmic + 16 tRNA(Gly), cytoplasmic + 30 tRNA(Lys), cytoplasmic + 18 tRNA(Phe), cytoplasmic + 27 tRNA(Pro), cytoplasmic + 21 tRNA(Ser), cytoplasmic + 19 tRNA(Thr), cytoplasmic + 19 tRNA(Asp), cytoplasmic + KLMA 20331 peptide + 17 s_1583 + 34 s_1591 | cytoplasm | - | - | -
r_KLMA_20332_peptide_translation | 1385 ATP + 2770 H2O + 1385 GTP + 49 Val-tRNA(Val) + 37 Ile-tRNA(Ile) + 58 Leu-tRNA(Leu) + 6 Trp-tRNA(Trp) + 9 Met-tRNA(Met) + 14 Cys-tRNA(Cys) + 14 His-tRNA(His) + 33 Tyr-tRNA(Tyr) + 43 Ala-tRNA(Ala) + 38 Asn-tRNA(Asn) + 14 Gln-tRNA(Gln) + 52 Gly-tRNA(Gly) + 50 Lys-tRNA(Lys) + 33 Phe-tRNA(Phe) + 38 Pro-tRNA(Pro) + 39 Ser-tRNA(Ser) + 53 Thr-tRNA(Thr) + 51 Asp-tRNA(Asp) + 19 s_0428 + 42 s_0748 -> 2770 H+ + 1385 ADP + 2770 phosphate + 1385 GDP + 49 tRNA(Val), cytoplasmic + 37 tRNA(Ile), cytoplasmic + 58 tRNA(Leu), cytoplasmic + 6 tRNA(Trp), cytoplasmic + 9 tRNA(Met), cytoplasmic + 14 tRNA(Cys), cytoplasmic + 14 tRNA(His), cytoplasmic + 33 tRNA(Tyr), cytoplasmic + 43 tRNA(Ala), cytoplasmic + 38 tRNA(Asn), cytoplasmic + 14 tRNA(Gln), cytoplasmic + 52 tRNA(Gly), cytoplasmic + 50 tRNA(Lys), cytoplasmic + 33 tRNA(Phe), cytoplasmic + 38 tRNA(Pro), cytoplasmic + 39 tRNA(Ser), cytoplasmic + 53 tRNA(Thr), cytoplasmic + 51 tRNA(Asp), cytoplasmic + KLMA 20332 peptide + 19 s_1583 + 42 s_1591 | cytoplasm | - | - | -
r_KLMA_20333_peptide_translation | 1015 ATP + 2030 H2O + 1015 GTP + 37 Val-tRNA(Val) + 30 Ile-tRNA(Ile) + 50 Leu-tRNA(Leu) + 3 Trp-tRNA(Trp) + 10 Met-tRNA(Met) + 13 Cys-tRNA(Cys) + 7 His-tRNA(His) + 21 Tyr-tRNA(Tyr) + 32 Ala-tRNA(Ala) + 26 Asn-tRNA(Asn) + 16 Gln-tRNA(Gln) + 36 Gly-tRNA(Gly) + 38 Lys-tRNA(Lys) + 25 Phe-tRNA(Phe) + 24 Pro-tRNA(Pro) + 38 Ser-tRNA(Ser) + 26 Thr-tRNA(Thr) + 26 Asp-tRNA(Asp) + 13 s_0428 + 36 s_0748 -> 2030 H+ + 1015 ADP + 2030 phosphate + 1015 GDP + 37 tRNA(Val), cytoplasmic + 30 tRNA(Ile), cytoplasmic + 50 tRNA(Leu), cytoplasmic + 3 tRNA(Trp), cytoplasmic + 10 tRNA(Met), cytoplasmic + 13 tRNA(Cys), cytoplasmic + 7 tRNA(His), cytoplasmic + 21 tRNA(Tyr), cytoplasmic + 32 tRNA(Ala), cytoplasmic + 26 tRNA(Asn), cytoplasmic + 16 tRNA(Gln), cytoplasmic + 36 tRNA(Gly), cytoplasmic + 38 tRNA(Lys), cytoplasmic + 25 tRNA(Phe), cytoplasmic + 24 tRNA(Pro), cytoplasmic + 38 tRNA(Ser), cytoplasmic + 26 tRNA(Thr), cytoplasmic + 26 tRNA(Asp), cytoplasmic + KLMA 20333 peptide + 13 s_1583 + 36 s_1591 | cytoplasm | - | - | -
r_KLMA_20351_peptide_translation | 1073 ATP + 2146 H2O + 1073 GTP + 27 Val-tRNA(Val) + 30 Ile-tRNA(Ile) + 61 Leu-tRNA(Leu) + 4 Trp-tRNA(Trp) + 11 Met-tRNA(Met) + 5 Cys-tRNA(Cys) + 20 His-tRNA(His) + 31 Tyr-tRNA(Tyr) + 29 Ala-tRNA(Ala) + 25 Asn-tRNA(Asn) + 15 Gln-tRNA(Gln) + 25 Gly-tRNA(Gly) + 46 Lys-tRNA(Lys) + 22 Phe-tRNA(Phe) + 34 Pro-tRNA(Pro) + 34 Ser-tRNA(Ser) + 24 Thr-tRNA(Thr) + 32 Asp-tRNA(Asp) + 27 s_0428 + 34 s_0748 -> 2146 H+ + 1073 ADP + 2146 phosphate + 1073 GDP + 27 tRNA(Val), cytoplasmic + 30 tRNA(Ile), cytoplasmic + 61 tRNA(Leu), cytoplasmic + 4 tRNA(Trp), cytoplasmic + 11 tRNA(Met), cytoplasmic + 5 tRNA(Cys), cytoplasmic + 20 tRNA(His), cytoplasmic + 31 tRNA(Tyr), cytoplasmic + 29 tRNA(Ala), cytoplasmic + 25 tRNA(Asn), cytoplasmic + 15 tRNA(Gln), cytoplasmic + 25 tRNA(Gly), cytoplasmic + 46 tRNA(Lys), cytoplasmic + 22 tRNA(Phe), cytoplasmic + 34 tRNA(Pro), cytoplasmic + 34 tRNA(Ser), cytoplasmic + 24 tRNA(Thr), cytoplasmic + 32 tRNA(Asp), cytoplasmic + KLMA 20351 peptide + 27 s_1583 + 34 s_1591 | cytoplasm | - | - | -